EMBL GEMs Lactobacillus brevis ATCC 367: Transport
Organism: Lactobacillus brevis ATCC 367
85 reactions and 63 genes.
The model file names no subsystems; reactions are grouped by the subsystem or pathway that their identifiers have in BiGG, VMH, KEGG or MetaCyc, so a group may be only a fragment of its pathway.

1. 2  hydroxymethyl phenol transport inout via proton symport
   H+ [extracellular space] + 2 Hydroxymethyl phenol [extracellular space] <-> H+ [cytosol] + 2 Hydroxymethyl phenol [cytosol]

2. 2 Phosphoglycolate transport inout via proton symport
   H+ [extracellular space] + 2-Phosphoglycolate [extracellular space] <-> 2-Phosphoglycolate [cytosol] + H+ [cytosol]

3. 3  AMP transport inout via proton symport
   3'-AMP [extracellular space] + H+ [extracellular space] <-> H+ [cytosol] + 3'-AMP [cytosol]

4. 3  CMP transport in via proton symport
   3'-cmp [extracellular space] + H+ [extracellular space] <-> H+ [cytosol] + 3'-cmp [cytosol]

5. Guanosine 3  phsophate transport inout via proton symport
   3'-GMP [extracellular space] + H+ [extracellular space] <-> H+ [cytosol] + 3'-GMP [cytosol]

6. 3  UMP transport in via proton symport
   3'-UMP [extracellular space] + H+ [extracellular space] <-> H+ [cytosol] + 3'-UMP [cytosol]

7. L arabinitol transport via passive diffusion
   L Arabinitol [extracellular space] <-> L Arabinitol [cytosol]

8. L-arabinose transport via proton symport
   L-Arabinose [extracellular space] + H+ [extracellular space] <-> L-Arabinose [cytosol] + H+ [cytosol]
   Genes: WP_015474597.1

9. Arbutin transport via PEPPyr PTS
   Phosphoenolpyruvate [cytosol] + Arbutin [extracellular space] -> Arbutin 6-phosphate [cytosol] + Pyruvate [cytosol]

10. L asparagine reversible transport via proton symport
   L-Asparagine [extracellular space] + H+ [extracellular space] <-> L-Asparagine [cytosol] + H+ [cytosol]

11. Calcium efflux  via ABC system, EC 3.6.3, 3.6.3.8
   ATP [cytosol] + Calcium [cytosol] + H2O [cytosol] -> ADP [cytosol] + H+ [cytosol] + Phosphate [cytosol] + Calcium [extracellular space]
   Genes: DQN51_RS05280 [WP_011667672_1]

12. Cadmium transport out via ABC system, EC 3.6.3.46
   ATP [cytosol] + Cadmium [cytosol] + H2O [cytosol] -> ADP [cytosol] + H+ [cytosol] + Phosphate [cytosol] + Cadmium [extracellular space]
   Genes: WP_011667466.1

13. Cadminum transport out via antiport
   Cadmium [cytosol] + H+ [extracellular space] + Potassium [extracellular space] -> H+ [cytosol] + Potassium [cytosol] + Cadmium [extracellular space]
   Genes: WP_011668520.1

14. Oligo-cellulose (6) transport via ABC system
   ATP [cytosol] + H2O [cytosol] + Cellulose (n=6 repeating units) [extracellular space] -> ADP [cytosol] + H+ [cytosol] + Phosphate [cytosol] + Cellulose (n=6 repeating units) [cytosol]

15. Choline transport via ABC system
   ATP [cytosol] + H2O [cytosol] + Choline [extracellular space] -> ADP [cytosol] + Choline [cytosol] + H+ [cytosol] + Phosphate [cytosol]
   Genes: (WP_011667050.1 and WP_011667051.1) or (WP_011667050.1 and DQN51_RS01555 [WP_011667086_1] and WP_011667087.1 and WP_011667088.1) or (DQN51_RS01555 [WP_011667086_1] and WP_011667087.1 and WP_011667088.1 and DQN51_RS01570 [WP_011667089_1])

16. Choline sulfate transport in via ABC system
   ATP [cytosol] + H2O [cytosol] + Choline sulfate [extracellular space] -> ADP [cytosol] + H+ [cytosol] + Phosphate [cytosol] + Choline sulfate [cytosol]
   Genes: DQN51_RS01555 [WP_011667086_1] and WP_011667087.1 and WP_011667088.1 and DQN51_RS01570 [WP_011667089_1]

17. Cobalt transport via ABC system
   ATP [cytosol] + H2O [cytosol] + Co2+ [extracellular space] -> ADP [cytosol] + Co2+ [cytosol] + H+ [cytosol] + Phosphate [cytosol]
   Genes: (WP_011668444.1 and WP_011668445.1) or (WP_011668469.1 and WP_011668470.1 and DQN51_RS08745 [WP_011668471_1])

18. L-carnitine transport via ABC system
   ATP [cytosol] + H2O [cytosol] + L-Carnitine [extracellular space] -> ADP [cytosol] + L-Carnitine [cytosol] + H+ [cytosol] + Phosphate [cytosol]
   Genes: (WP_011667050.1 and WP_011667051.1) or (DQN51_RS01555 [WP_011667086_1] and WP_011667087.1 and WP_011667088.1 and DQN51_RS01570 [WP_011667089_1])

19. Cytosine transport in via proton symport
   Cytosine [extracellular space] + H+ [extracellular space] -> Cytosine [cytosol] + H+ [cytosol]
   Genes: WP_011667206.1

20. Copper export via ATPase, EC 3.6.3.4
   ATP [cytosol] + Cu2+ [cytosol] + H2O [cytosol] -> ADP [cytosol] + H+ [cytosol] + Phosphate [cytosol] + Cu2+ [extracellular space]
   Genes: WP_011667063.1 or WP_011667067.1

21. L cystine transport via ABC system
   ATP [cytosol] + H2O [cytosol] + L-Cystathionine [extracellular space] -> ADP [cytosol] + L-Cystathionine [cytosol] + H+ [cytosol] + Phosphate [cytosol]

22. Diacetyl transport out via proton antiport
   H+ [extracellular space] + Diacetyl [cytosol] -> H+ [cytosol] + Diacetyl [extracellular space]

23. D-alanine transport via proton symport
   D-Alanine [extracellular space] + H+ [extracellular space] <-> D-Alanine [cytosol] + H+ [cytosol]
   Genes: WP_011667815.1 or WP_024855231.1

24. Dodecanoate transport via proton symport
   Dodecanoate (n-C12:0) [periplasm] + H+ [periplasm] -> Dodecanoate (n-C12:0) [cytosol] + H+ [cytosol]

25. Dextrin transport in via proton symport
   H+ [extracellular space] + Dextrin [extracellular space] -> H+ [cytosol] + Dextrin [cytosol]

26. Dipeptide transport via ABC system  cgly
   ATP [cytosol] + H2O [cytosol] + Cys-Gly [extracellular space] -> ADP [cytosol] + Cys-Gly [cytosol] + H+ [cytosol] + Phosphate [cytosol]
   Genes: WP_011668383.1 and DQN51_RS09260 [WP_011668384_1] and WP_011668385.1 and WP_011668747.1

27. D-serine transport via proton symport
   H+ [extracellular space] + D-Serine [extracellular space] <-> H+ [cytosol] + D-Serine [cytosol]
   Genes: WP_011667815.1 or WP_024855231.1

28. Iron (II) transport via ABC system
   ATP [cytosol] + H2O [cytosol] + Fe2+ [extracellular space] -> ADP [cytosol] + Fe2+ [cytosol] + H+ [cytosol] + Phosphate [cytosol]
   Genes: obgE [WP_011668053_1] or ychF [WP_011668840_1]

29. Folate transport via proton simport
   H+ [extracellular space] + Folate [extracellular space] <-> H+ [cytosol] + Folate [cytosol]

30. D galactose transport in via proton symport
   D-Galactose [extracellular space] + H+ [extracellular space] -> D-Galactose [cytosol] + H+ [cytosol]
   Genes: WP_015473084.1

31. Gamma butyrobetaine transport in via ABC system
   ATP [cytosol] + H2O [cytosol] + Gamma-butyrobetaine [extracellular space] -> ADP [cytosol] + Gamma-butyrobetaine [cytosol] + H+ [cytosol] + Phosphate [cytosol]
   Genes: DQN51_RS01555 [WP_011667086_1] and WP_011667087.1 and WP_011667088.1 and DQN51_RS01570 [WP_011667089_1]

32. D gluconate transport via proton symport
   H+ [extracellular space] + D Gluconate [extracellular space] -> H+ [cytosol] + D Gluconate [cytosol]
   Genes: WP_011668289.1

33. D-gluconate transport via proton symport, reversible
   D-Gluconate [extracellular space] + H+ [extracellular space] <-> D-Gluconate [cytosol] + H+ [cytosol]
   Genes: WP_011668289.1

34. L-glutamine transport via ABC system, EC 3.6.3.21
   ATP [cytosol] + H2O [cytosol] + L-Glutamine [extracellular space] -> ADP [cytosol] + L-Glutamine [cytosol] + H+ [cytosol] + Phosphate [cytosol]
   Genes: (WP_011668098.1 and WP_011668099.1 and WP_011668230.1) or (WP_011668389.1 and DQN51_RS09290 [WP_011668390_1] and DQN51_RS09295 [WP_011668391_1] and DQN51_RS09300 [WP_011668392_1])

35. L-glutamate transport via ABC system, EC 3.6.3.21
   ATP [cytosol] + H2O [cytosol] + L-Glutamate [extracellular space] -> ADP [cytosol] + L-Glutamate [cytosol] + H+ [cytosol] + Phosphate [cytosol]
   Genes: WP_011667936.1 and WP_011667937.1

36. L glutamate transport via proton symport  reversible
   L-Glutamate [extracellular space] + H+ [extracellular space] <-> L-Glutamate [cytosol] + H+ [cytosol]
   Genes: WP_011666893.1

37. Glucan transport via ATP transporter
   ATP [cytosol] + H2O [cytosol] + Beta-1,3/1,4-glucan (Barley, n=6, Glc beta1->3,4 Glc) [extracellular space] -> ADP [cytosol] + H+ [cytosol] + Phosphate [cytosol] + Beta-1,3/1,4-glucan (Barley, n=6, Glc beta1->3,4 Glc) [cytosol]

38. Glucan transport via ATP transporter
   ATP [cytosol] + H2O [cytosol] + Beta-1,3/1,4-glucan (Barley, n=4, Glc beta1->3,4 Glc) [extracellular space] -> ADP [cytosol] + H+ [cytosol] + Phosphate [cytosol] + Beta-1,3/1,4-glucan (Barley, n=4, Glc beta1->3,4 Glc) [cytosol]

39. Na+/glutamate symport
   L-Glutamate [extracellular space] + Sodium [extracellular space] -> L-Glutamate [cytosol] + Sodium [cytosol]
   Genes: WP_011666893.1

40. Glycerol 3 phosphate transport in via proton symport
   Glycerol 3-phosphate [extracellular space] + H+ [extracellular space] -> Glycerol 3-phosphate [cytosol] + H+ [cytosol]
   Genes: WP_011666910.1

41. Glycine betaine transport via ABC system
   ATP [cytosol] + H2O [cytosol] + Glycine betaine [extracellular space] -> ADP [cytosol] + Glycine betaine [cytosol] + H+ [cytosol] + Phosphate [cytosol]
   Genes: (WP_011667050.1 and WP_011667051.1) or (DQN51_RS01555 [WP_011667086_1] and WP_011667087.1 and WP_011667088.1 and DQN51_RS01570 [WP_011667089_1])

42. Glycine betaine transport via proton symport, reversible
   Glycine betaine [extracellular space] + H+ [extracellular space] <-> Glycine betaine [cytosol] + H+ [cytosol]

43. Glycerol-3-phosphate : phosphate antiporter
   Phosphate [cytosol] + Glycerol 3-phosphate [extracellular space] -> Glycerol 3-phosphate [cytosol] + Phosphate [extracellular space]
   Genes: WP_011666910.1

44. Glycerol transport via uniport (facilitated diffusion)
   Glycerol [extracellular space] -> Glycerol [cytosol]
   Genes: DQN51_RS08485 [WP_011668322_1]

45. Hexadecanoate transport via proton symport
   H+ [periplasm] + Hexadecanoate (n-C16:0) [periplasm] -> H+ [cytosol] + Hexadecanoate (n-C16:0) [cytosol]
   Genes: WP_011667283.1

46. Hydroquinone transport inout via proton symport
   H+ [extracellular space] + Hydroquinone [extracellular space] <-> H+ [cytosol] + Hydroquinone [cytosol]

47. Indoleacetaldehyde transport  extracellular
   Indole 3 acetaldehyde [cytosol] <-> Indole 3 acetaldehyde [extracellular space]

48. L isoleucine reversible transport via proton symport
   H+ [extracellular space] + L-Isoleucine [extracellular space] <-> H+ [cytosol] + L-Isoleucine [cytosol]
   Genes: WP_011668969.1

49. Potassium transport via uniport (facilitated diffusion)
   Potassium [extracellular space] -> Potassium [cytosol]
   Genes: WP_011666994.1

50. L leucine reversible transport via proton symport
   H+ [extracellular space] + L-Leucine [extracellular space] <-> H+ [cytosol] + L-Leucine [cytosol]
   Genes: WP_011668969.1

51. Laminoribiose transport via ABC-transporter
   ATP [cytosol] + H2O [cytosol] + Laminaribiose [extracellular space] -> ADP [cytosol] + H+ [cytosol] + Phosphate [cytosol] + Laminaribiose [cytosol]

52. MALTHPabc
   ATP [cytosol] + H2O [cytosol] + Maltoheptaose [extracellular space] -> ADP [cytosol] + H+ [cytosol] + Maltoheptaose [cytosol] + Phosphate [cytosol]

53. Magnesium transport via ABC system, EC 3.6.3.2
   ATP [cytosol] + H2O [cytosol] + Magnesium [extracellular space] -> ADP [cytosol] + H+ [cytosol] + Magnesium [cytosol] + Phosphate [cytosol]
   Genes: WP_011667106.1

54. Manganese transport in via proton symport
   H+ [extracellular space] + Mn2+ [extracellular space] -> H+ [cytosol] + Mn2+ [cytosol]
   Genes: DQN51_RS01765 [WP_011667125_1]

55. Methanesulfonate transport via ABC system
   ATP [cytosol] + H2O [cytosol] + Methanesulfonate [extracellular space] -> ADP [cytosol] + H+ [cytosol] + Methanesulfonate [cytosol] + Phosphate [cytosol]

56. Sodium proton antiporter (H:NA is 2)
   Sodium [cytosol] + 2 H+ [extracellular space] -> 2 H+ [cytosol] + Sodium [extracellular space]
   Genes: WP_080504816.1

57. Nickel transport via ABC system, EC 3.6.3.24
   ATP [cytosol] + H2O [cytosol] + Nickel [extracellular space] -> ADP [cytosol] + H+ [cytosol] + Nickel [cytosol] + Phosphate [cytosol]
   Genes: WP_011668539.1

58. Nitrate transport in via nitrite antiport
   Nitrite [cytosol] + Nitrate [extracellular space] -> Nitrate [cytosol] + Nitrite [extracellular space]

59. Octadecanoate transport via proton symport
   H+ [periplasm] + Octadecanoate (n-C18:0) [periplasm] -> H+ [cytosol] + Octadecanoate (n-C18:0) [cytosol]

60. Octadecenoate transport via proton symport
   H+ [periplasm] + Octadecenoate (n-C18:1) [periplasm] -> H+ [cytosol] + Octadecenoate (n-C18:1) [cytosol]

61. PACt2r
   H+ [extracellular space] + Phenylacetic acid [extracellular space] <-> H+ [cytosol] + Phenylacetic acid [cytosol]

62. Pdima translocase
   Phthiocerol dimycocerosate A (Mtb) [cytosol] -> Phthiocerol dimycocerosate A (Mtb) [extracellular space]

63. L phenylalanine reversible transport via proton symport
   H+ [extracellular space] + L-Phenylalanine [extracellular space] <-> H+ [cytosol] + L-Phenylalanine [cytosol]

64. Phosphate transport via ABC system, EC 3.6.3.27
   ATP [cytosol] + H2O [cytosol] + Phosphate [extracellular space] -> ADP [cytosol] + H+ [cytosol] + 2 Phosphate [cytosol]
   Genes: pstB [WP_011667414_1] or WP_011668546.1 or (pstC [WP_011667411_1] and pstA [WP_011667412_1] and pstB [WP_011667414_1] and DQN51_RS09775 [WP_011668549_1])

65. L-proline transport via ABC system
   ATP [cytosol] + H2O [cytosol] + L-Proline [extracellular space] -> ADP [cytosol] + H+ [cytosol] + Phosphate [cytosol] + L-Proline [cytosol]
   Genes: (WP_011667050.1 and WP_011667051.1) or (DQN51_RS01555 [WP_011667086_1] and WP_011667087.1 and WP_011667088.1 and DQN51_RS01570 [WP_011667089_1])

66. Raffinose transport in via proton symport
   H+ [extracellular space] + Raffinose [extracellular space] -> H+ [cytosol] + Raffinose [cytosol]

67. D-ribose transport via ABC system, EC 3.6.3.17
   ATP [cytosol] + H2O [cytosol] + D-Ribose [extracellular space] -> ADP [cytosol] + H+ [cytosol] + Phosphate [cytosol] + D-Ribose [cytosol]
   Genes: WP_011667990.1 and rbsD [WP_011668292_1]

68. Riboflavin transport in via proton symport
   H+ [extracellular space] + Riboflavin [extracellular space] -> H+ [cytosol] + Riboflavin [cytosol]
   Genes: WP_011667546.1

69. Salicin transport via PEP:Pyr PTS
   Phosphoenolpyruvate [cytosol] + Salicin [extracellular space] -> Pyruvate [cytosol] + Salicin 6-phosphate [cytosol]

70. L serine reversible transport via proton symport
   H+ [extracellular space] + L-Serine [extracellular space] <-> H+ [cytosol] + L-Serine [cytosol]
   Genes: WP_011667815.1 or WP_024855231.1

71. Spermidine transport via ABC system, EC 3.6.3.31
   ATP [cytosol] + H2O [cytosol] + Spermidine [extracellular space] -> ADP [cytosol] + H+ [cytosol] + Phosphate [cytosol] + Spermidine [cytosol]
   Genes: DQN51_RS09740 [WP_011668542_1] and WP_011668544.1 and WP_011668545.1 and WP_044000197.1

72. Sulfur diffusion
   Sulfur [extracellular space] <-> Sulfur [cytosol]
   Genes: none (spontaneous)

73. L threonine reversible transport via proton symport
   H+ [extracellular space] + L-Threonine [extracellular space] <-> H+ [cytosol] + L-Threonine [cytosol]

74. L tryptophan reversible transport via proton symport
   H+ [extracellular space] + L-Tryptophan [extracellular space] <-> H+ [cytosol] + L-Tryptophan [cytosol]

75. Tetradecanoate transport via proton symport
   H+ [periplasm] + Tetradecanoate (n-C14:0) [periplasm] -> H+ [cytosol] + Tetradecanoate (n-C14:0) [cytosol]

76. L tyrosine reversible transport via proton symport
   H+ [extracellular space] + L-Tyrosine [extracellular space] <-> H+ [cytosol] + L-Tyrosine [cytosol]

77. Uracil transport in via proton symport
   H+ [extracellular space] + Uracil [extracellular space] -> H+ [cytosol] + Uracil [cytosol]
   Genes: WP_042254894.1

78. Urate permease
   H+ [extracellular space] + Urate [extracellular space] <-> H+ [cytosol] + Urate [cytosol]
   Genes: WP_011668453.1

79. L valine reversible transport via proton symport
   H+ [extracellular space] + L-Valine [extracellular space] <-> H+ [cytosol] + L-Valine [cytosol]
   Genes: WP_011668969.1

80. Xanthine transport in via proton symport
   H+ [extracellular space] + Xanthine [extracellular space] -> H+ [cytosol] + Xanthine [cytosol]
   Genes: WP_011667807.1 or WP_011668453.1

81. Xylotriose ABC transport
   ATP [cytosol] + H2O [cytosol] + Xylotriose [extracellular space] -> ADP [cytosol] + H+ [cytosol] + Phosphate [cytosol] + Xylotriose [cytosol]

82. Xylobiose ABC transport
   ATP [cytosol] + H2O [cytosol] + Xylobiose [extracellular space] -> ADP [cytosol] + H+ [cytosol] + Phosphate [cytosol] + Xylobiose [cytosol]

83. D-xylose transport in via proton symport
   H+ [extracellular space] + D-Xylose [extracellular space] -> H+ [cytosol] + D-Xylose [cytosol]
   Genes: DQN51_RS11635 [WP_021742059_1]

84. Zinc transport out via antiport
   Zinc [cytosol] + H+ [extracellular space] + Potassium [extracellular space] -> H+ [cytosol] + Potassium [cytosol] + Zinc [extracellular space]
   Genes: WP_011668520.1

85. Zinc transport via ABC system, EC 3.6.3.5
   ATP [cytosol] + H2O [cytosol] + Zinc [extracellular space] -> ADP [cytosol] + H+ [cytosol] + Phosphate [cytosol] + Zinc [cytosol]